AGORA2 Escherichia coli 179100, a genome-scale metabolic model of Escherichia coli 179100: subsystems with one or two reactions

- ATP + Dimethylallyl diphosphate + proton <-> Isopentenyladenosine-5-triphosphate + Diphosphate in the cytosol. 2-Isopentenyl-diphosphate:ATP delta2-isopentenyltransferase, encoded by WP_000764731.1 or EC179100_RS07800 or WP_001505035.1.
- ADP + Dimethylallyl diphosphate + proton <-> Isopnetenyladenosine-5-diphosphate + Diphosphate in the cytosol. 2-Isopentenyl-diphosphate:ADP delta2-isopentenyltransferase, encoded by WP_001505035.1 or WP_000764731.1 or EC179100_RS07800.
Subsystem: Zeatin biosynthesis

- (Hydroxymethylphenyl)succinyl-CoA + Nicotinamide adenine dinucleotide <-> Benzoylsuccinyl-CoA + proton + Nicotinamide adenine dinucleotide - reduced in the cytosol. (3S)-3-Hydroxyacyl-CoA:NAD+ oxidoreductase, encoded by EC179100_RS04725 or EC179100_RS12340.
- 4-Methylmuconolactone <-> 3-Methylmuconolactone in the cytosol. 4-Carboxymethyl-4-methylbut-2-en-1,4-olide methylmutase, encoded by WP_001295318.1.
Subsystem: Toluene degradation

- 3-hydroxypropanoyl-CoA(4-) <-> Water + acryloyl-CoA(4-) in the cytosol. 3-Hydroxypropionyl-CoA hydro-lyase, encoded by (EC179100_RS04725 or EC179100_RS12340) or (WP_001467297.1 or EC179100_RS14810).
Subsystem: Carbon fixation pathways in prokaryotes

- 2-Aminobut-2-enoate + Water <-> 2-Oxobutanoate + Ammonium in the cytosol. 2-Aminobut-2-enoate aminohydrolase (spontaneous), encoded by EC179100_RS14415.
Subsystem: Glycine, serine and threonine metabolism

- Acyl coenzyme A + 1-Alkenylglycerophosphocholine <-> Choline plasmalogen + Coenzyme A + proton in the cytosol. Acyl-CoA:1-O-alk-1-enyl-glycero-3-phosphocholine 2-O-acyltransferase, encoded by WP_001213855.1.
Subsystem: Ether lipid metabolism

- Biuret + Water <-> Allophanate + Ammonium in the cytosol. biuret amidohydrolase, encoded by EC179100_RS07295 or WP_000114984.1.
- Biuret + Water + proton <-> Carbon dioxide + Ammonium + Urea in the cytosol. Biuret amidohydrolase, encoded by WP_000114984.1 or EC179100_RS07295.
Subsystem: Atrazine degradation

- Benzamide [extracellular space] <-> Benzamide [periplasm]. Benzamide diffusion extracellular to periplasm, no gene assigned.
Subsystem: Transport, extracellular

- (3S)-Citryl-CoA <-> Acetyl-CoA + proton + Oxaloacetate in the cytosol. (3S)-citryl-CoA oxaloacetate-lyase (acetyl-CoA-forming), encoded by WP_000478706.1 or EC179100_RS18305.
Subsystem: C5-branched dibasic acid metabolism

- 2 Ferrocytochrome C + Hydrogen peroxide + 2 proton -> 2 Ferricytochrome c + 2 Water in the cytosol. Cytochrome c peroxidase (EC 1.11.1.5), encoded by WP_000784825.1.
- Water + Diphosphate -> proton + 2 hydrogenphosphate in the cytosol. Inorganic Diphosphatase (EC 3.6.1.1), encoded by WP_000055075.1 or EC179100_RS16770.
Subsystem: Oxidative phosphorylation

- Water + Isochorismate -> 2,3-Dihydro-2,3-dihydroxybenzoate + Pyruvate in the cytosol. isochorismatase (EC 3.3.2.1), encoded by EC179100_RS21615 or WP_001007142.1.
- 2,3-Dihydro-2,3-dihydroxybenzoate + Nicotinamide adenine dinucleotide <-> 2,3-Dihydroxybenzoate + proton + Nicotinamide adenine dinucleotide - reduced in the cytosol. 2,3-dihydro-2,3-dihydroxybenzoate dehydrogenase (EC 1.3.1.28), encoded by EC179100_RS21610.
Subsystem: Biosynthesis of siderophore group nonribosomal peptides

- 2,3-Dimethylmalate <-> Propionate + Pyruvate in the cytosol. 2,3-Dimethylmalate pyruvate-lyase, encoded by WP_000639996.1.
Subsystem: Nicotine degradation

- Flavin adenine dinucleotide oxidized + Water + trimethylamine -> Flavin adenine dinucleotide reduced + proton + Trimethylamine N-oxide in the cytosol. NADH:trimethylamine-N-oxide oxidoreductase, irreversible, encoded by EC179100_RS14625 or EC179100_RS18770.
- 2 proton + Nicotinamide adenine dinucleotide - reduced + Trimethylamine N-oxide -> Water + Nicotinamide adenine dinucleotide + trimethylamine in the cytosol. NADH:trimethylamine-N-oxide oxidorductase, irreversible, encoded by EC179100_RS18770 or EC179100_RS14625.
Subsystem: Primary amine metabolism

- 2-Oxoglutarate + Gibberellin A9 + O2 <-> Carbon dioxide + Gibberellin A4 + Succinate in the cytosol. (Gibberellin-9),2-oxoglutarate:oxygen oxidoreductase (3beta-hydroxylating), encoded by WP_000004027.1.
- 2-Oxoglutarate + Gibberellin 20 + O2 -> Carbon dioxide + Gibberellin 1 + Succinate in the cytosol. (Gibberellin-20),2-oxoglutarate:oxygen oxidoreductase (3beta-hydroxylating), encoded by WP_000004027.1.
Subsystem: Diterpenoid biosynthesis

- Water + Lactulose -> D-Fructose + D-Galactose in the cytosol. B-galactosidase (Lactulose), encoded by 1125652.3.324_12.peg.
Subsystem: Heparan sulfate degradation

- L-Glutamyl-tRNA(Glu) + proton + Nicotinamide adenine dinucleotide phosphate - reduced -> L-Glutamate 1-semialdehyde + Nicotinamide adenine dinucleotide phosphate + tRNA (Glu) in the cytosol. glutamyl-tRNA reductase (EC 1.2.1.70), encoded by WP_001501213.1 or EC179100_RS17790.
- ATP + L-glutamate + tRNA (Glu) -> AMP + L-Glutamyl-tRNA(Glu) + Diphosphate in the cytosol. Glutamyl-tRNA synthetase (EC 6.1.1.17), encoded by EC179100_RS11680.
Subsystem: tRNA Charging

- gibberellin A1(1-) + Water -> GA2 + D-Galactose in the cytosol. Beta-Galactosidase (EC 3.2.1.23), encoded by EC179100_RS22840 or WP_001503891.1.
Subsystem: Glycosphingolipid metabolism

- 5(S)-HPETE(1-) + 2 Reduced glutathione -> 5(S)-HETE + Oxidized glutathione + Water in the cytosol. Glutathione Peroxidase (EC 1.11.1.9), encoded by WP_001154183.1 or EC179100_RS15460.
Subsystem: Arachidonic acid metabolism

- 3a,7a-Dihydroxy-5b-24-oxocholestanoyl-CoA + Coenzyme A -> chenodeoxycholoyl coenzyme a + Propanoyl-CoA in the cytosol. Propanoyl Coenzyme A C-Acyltransferase cytosolic, encoded by EC179100_RS13970 or WP_001361018.1 or EC179100_RS22850.
- Nicotinamide adenine dinucleotide + 5beta-cholestane-3alpha,7alpha,26-triol <-> proton + Nicotinamide adenine dinucleotide - reduced + 3alpha,7alpha-dihydroxy-5beta-cholestan-26-al in the cytosol. Alcohol Dehydrogenase Bile Acid Biosynthesis, encoded by EC179100_RS02575 or WP_032305062.1 or EC179100_RS16530 or WP_000737352.1 or EC179100_RS22925 or EC179100_RS04575 or EC179100_RS17640 or EC179100_RS06000.
Subsystem: Bile acid synthesis

- L-cysteate(1-) + proton -> Carbon dioxide + Taurine in the cytosol. 3-Sulfoalanine Carboxy-Lyase (EC 4.1.1.15, 4.1.1.29), encoded by WP_001295380.1.
- L-arginine + Taurine <-> Ornithine + Taurocyamine in the cytosol. L-arginine:taurine amidinotransferase, encoded by EC179100_RS24350 or WP_001504564.1 or EC179100_RS11420 or WP_000130189.1 or EC179100_RS03995 or EC179100_RS20055.
Subsystem: Taurine and hypotaurine metabolism

- Protein serine <-> [Protein]-D-serine in the cytosol. [Protein]-L-serine epimerase, encoded by WP_000201827.1 or EC179100_RS03900.
- ATP + Protein histidine -> ADP + proton + Protein N-pros-phosphohistidine in the cytosol. ATP:protein-L-histidine N(pi)-phosphotransferase, encoded by EC179100_RS12755 or WP_000095707.1 or EC179100_RS08155.
Subsystem: Histone phosphorylation

- cis-2-Methyl-5-isopropylhexa-2,5-dienal + Water + Nicotinamide adenine dinucleotide <-> cis-2-Methyl-5-isopropylhexa-2,5-dienoic acid + 2 proton + Nicotinamide adenine dinucleotide - reduced in the cytosol. cis-2-Methyl-5-isopropylhexa-2,5-dienal dehydrogenase, encoded by EC179100_RS06825 or WP_001289162.1 or WP_000799956.1.
- Water + Nicotinamide adenine dinucleotide + trans-2-Methyl-5-isopropylhexa-2,5-dienal <-> 2 proton + Nicotinamide adenine dinucleotide - reduced + trans-2-Methyl-5-isopropylhexa-2,5-dienoic acid in the cytosol. trans-2-Methyl-5-isopropylhexa-2,5-dienal dehydrogenase, encoded by EC179100_RS06825 or WP_001289162.1 or WP_000799956.1.
Subsystem: Limonene and pinene degradation

- 2-Methylnaphthalene + Fumarate -> Naphthyl-2-methyl-succinic acid in the cytosol. Spore photoproduct lyase (EC 4.1.99.-), encoded by WP_001076997.1.
- Naphthyl-2-methyl-succinic acid + Succinyl-CoA <-> Naphthyl-2-methyl-succinyl-CoA + Succinate in the cytosol. Acetyl-CoA:acetoacetyl-CoA transferase, alpha subunit (EC 2.8.3.8) (EC 2.8.3.-), encoded by (EC179100_RS13090 or EC179100_RS15555) and (EC179100_RS15555 or EC179100_RS13095).
Subsystem: Naphthalene degradation

- Ornithine <-> D-ornithinium(1+) in the cytosol. Ornithine racemase, encoded by EC179100_RS12340 or EC179100_RS04725.
Subsystem: D-Arginine and D-ornithine metabolism

- (Z)-Phenylacetaldehyde oxime <-> Benzyl cyanide + Water in the cytosol. (Z)-phenylacetaldehyde-oxime hydro-lyase, encoded by WP_001504779.1 or WP_001471464.1 or EC179100_RS03370 or EC179100_RS17895.
Subsystem: Cyanoamino acid metabolism

- Water + pantetheine -> cysteaminium + (R)-Pantothenate in the cytosol. (R)-Pantetheine Amidohydrolase (EC 3.5.1.92), encoded by WP_001504336.1 or EC179100_RS15300.
- N-[(R)-pantothenoyl]-L-cysteinate + ATP <-> N-((R)-4-Phosphopantothenoyl)-L-cysteine + ADP + proton in the cytosol. ATP:Pantothenate 4-Phosphotransferase (EC 2.7.1.33), encoded by EC179100_RS07340.
Subsystem: CoA catabolism

- ATP + Lipoate <-> lipoyl-AMP(1-) + Diphosphate in the cytosol. RE1944 (EC 2.3.1.65), encoded by EC179100_RS01785 or EC179100_RS01790.
Subsystem: Lipoate metabolism

- Water + Sedoheptulose 1,7-bisphosphate -> hydrogenphosphate + Sedoheptulose 7-phosphate in the cytosol. Sedoheptulose 1,7-bisphosphate 1-phosphohydrolase, encoded by EC179100_RS14065.
Subsystem: Carbon fixation in photosynthetic organisms

- S-Adenosyl-L-methionine + Phospholipid olefinic fatty acid <-> S-Adenosyl-L-homocysteine + proton + Phospholipid methylene fatty acid in the cytosol. S-Adenosyl-L-methionine:unsaturated-phospholipid methyltransferase, encoded by EC179100_RS04780.
Subsystem: Isoquinoline alkaloid biosynthesis

- Water + Se-Adenosylselenohomocysteine -> Adenosine + Selenohomocysteine in the cytosol. Se-Adenosylselenohomocysteine Hydrolase (EC 3.3.1.1), encoded by WP_001007142.1.
- ATP + Water + Selenide -> AMP + hydrogenphosphate + Selenophosphate in the cytosol. Selenophosphate Synthase (EC 2.7.9.3), encoded by EC179100_RS15210 or WP_001504786.1.
Subsystem: Selenoamino acid metabolism